Lactobacillus_plantarum_WCFS1_SEED_model (Waschina/gapseqEval): Pantothenate and CoA biosynthesis
Organism: Lactiplantibacillus plantarum WCFS1
11 reactions and 7 genes.
The model file names no subsystems; reactions are grouped by the subsystem or pathway that their identifiers have in BiGG, VMH, KEGG or MetaCyc, so a group may be only a fragment of its pathway.

- ATP + PAN ⇌ ADP + H+ + 4-phosphopantothenate in the cytosol_0. ATP:pantothenate 4'-phosphotransferase (EC 2.7.1.33), encoded by fig|220668.9.peg.773 or fig|220668.9.peg.773.
- CTP + L-Cysteine + 4-phosphopantothenate → PPi + CMP + 2 H+ + (R)-4'-Phosphopantothenoyl-L-cysteine in the cytosol_0. 4 Phosphopantothenate L cysteine ligase (EC 6.3.2.5), encoded by fig|220668.9.peg.1362.
- ATP + N-Pantothenoylcysteine ⇌ ADP + H+ + (R)-4'-Phosphopantothenoyl-L-cysteine in the cytosol_0. ATP:pantothenate 4'-phosphotransferase (EC 2.7.1.33), encoded by fig|220668.9.peg.773.
- H+ + (R)-4'-Phosphopantothenoyl-L-cysteine → CO2 + Phosphopantetheine in the cytosol_0. N-[(R)-4'-Phosphopantothenoyl]-L-cysteine carboxy-lyase (EC 4.1.1.36), encoded by fig|220668.9.peg.1362 and fig|220668.9.peg.1362.
- ATP + Phosphopantetheine ⇌ PPi + Dephospho-CoA in the cytosol_0. ATP:pantetheine-4'-phosphate adenylyltransferase (EC 2.7.7.3), encoded by fig|220668.9.peg.1807.
- ATP + Dephospho-CoA → ADP + CoA + H+ in the cytosol_0. ATP:dephospho-CoA 3'-phosphotransferase (EC 2.7.1.24), encoded by fig|220668.9.peg.1270.
- ATP + Pantetheine ⇌ ADP + H+ + Phosphopantetheine in the cytosol_0. ATP:pantothenate 4'-phosphotransferase (EC 2.7.1.33, 2.7.1.34), encoded by fig|220668.9.peg.773.
- ATP + L-Cysteine + 4-phosphopantothenate → PPi + AMP + 2 H+ + (R)-4'-Phosphopantothenoyl-L-cysteine in the cytosol_0. 4 Phosphopantothenate L cysteine ligase (EC 6.3.2.5, 6.3.2.51), encoded by fig|220668.9.peg.1362.
- NADP + Pantoate ⇌ NADPH + H+ + 2-Dehydropantoate in the cytosol_0. Pantoate NADP plus 2 oxidoreductase (EC 1.1.1.169), encoded by (fig|220668.9.peg.2334 or fig|220668.9.peg.2130) or (fig|220668.9.peg.2130 or fig|220668.9.peg.2334).
- H2O + 3-Methyl-2-oxobutanoate + 5-10-Methylenetetrahydrofolate ⇌ Tetrahydrofolate + 2-Dehydropantoate in the cytosol_0. 5 10 Methylenetetrahydrofolate 3 methyl 2 oxobutanoate hydroxymethyltransferase (EC 2.1.2.11), encoded by fig|220668.9.peg.2275.
- CoA + apo-ACP → ACP + Adenosine 3-5-bisphosphate in the cytosol_0. CoA:apo-[acyl-carrier-protein] pantetheinephosphotransferase (EC 2.7.8.-, 2.7.8.7), encoded by unknown gene.

Genes: fig|220668.9.peg.1362, fig|220668.9.peg.1270, fig|220668.9.peg.1807, fig|220668.9.peg.773, fig|220668.9.peg.2334, fig|220668.9.peg.2130, fig|220668.9.peg.2275